Autophagy - other in Saccharomyces cerevisiae S288C
Subsystem of wProt1 (hongzhonglu/digital_cell_course), a genome-scale metabolic model of Saccharomyces cerevisiae S288C. It holds 8 reactions and 2 genes.
The model file names no subsystems; reactions are grouped by the subsystem or pathway that their identifiers have in BiGG, VMH, KEGG or MetaCyc, so a group may be only a fragment of its pathway.

1. phosphatidylinositol 3-kinase (1-16:0, 2-16:1), vacuolar membrane (No1)
   1-phosphatidyl-1D-myo-inositol (1-16:0, 2-16:1) [vacuolar membrane] + ATP [vacuolar membrane] + 1.73611 prot_P22219 [cytoplasm] + 1.73611 prot_P22543 [cytoplasm] => H+ [vacuolar membrane] + ADP [vacuolar membrane] + 1-phosphatidyl-1D-myo-inositol 3-phosphate (1-16:0, 2-16:1) [vacuolar membrane]
   Genes: VPS15 and VPS34

2. phosphatidylinositol 3-kinase (1-16:1, 2-16:1), vacuolar membrane (No1)
   ATP [vacuolar membrane] + 1-phosphatidyl-1D-myo-inositol (1-16:1, 2-16:1) [vacuolar membrane] + 1.73611 prot_P22219 [cytoplasm] + 1.73611 prot_P22543 [cytoplasm] => H+ [vacuolar membrane] + ADP [vacuolar membrane] + 1-phosphatidyl-1D-myo-inositol 3-phosphate (1-16:1, 2-16:1) [vacuolar membrane]
   Genes: VPS15 and VPS34

3. phosphatidylinositol 3-kinase (1-18:0, 2-16:1), vacuolar membrane (No1)
   ATP [vacuolar membrane] + 1-phosphatidyl-1D-myo-inositol (1-18:0, 2-16:1) [vacuolar membrane] + 1.73611 prot_P22219 [cytoplasm] + 1.73611 prot_P22543 [cytoplasm] => H+ [vacuolar membrane] + ADP [vacuolar membrane] + 1-phosphatidyl-1D-myo-inositol 3-phosphate (1-18:0, 2-16:1) [vacuolar membrane]
   Genes: VPS15 and VPS34

4. phosphatidylinositol 3-kinase (1-18:1, 2-16:1), vacuolar membrane (No1)
   ATP [vacuolar membrane] + 1-phosphatidyl-1D-myo-inositol (1-18:1, 2-16:1) [vacuolar membrane] + 1.73611 prot_P22219 [cytoplasm] + 1.73611 prot_P22543 [cytoplasm] => H+ [vacuolar membrane] + ADP [vacuolar membrane] + 1-phosphatidyl-1D-myo-inositol 3-phosphate (1-18:1, 2-16:1) [vacuolar membrane]
   Genes: VPS15 and VPS34

5. phosphatidylinositol 3-kinase (1-16:0, 2-18:1), vacuolar membrane (No1)
   ATP [vacuolar membrane] + 1-phosphatidyl-1D-myo-inositol (1-16:0, 2-18:1) [vacuolar membrane] + 1.73611 prot_P22219 [cytoplasm] + 1.73611 prot_P22543 [cytoplasm] => H+ [vacuolar membrane] + ADP [vacuolar membrane] + 1-phosphatidyl-1D-myo-inositol 3-phosphate (1-16:0, 2-18:1) [vacuolar membrane]
   Genes: VPS15 and VPS34

6. phosphatidylinositol 3-kinase (1-16:1, 2-18:1), vacuolar membrane (No1)
   ATP [vacuolar membrane] + 1-phosphatidyl-1D-myo-inositol (1-16:1, 2-18:1) [vacuolar membrane] + 1.73611 prot_P22219 [cytoplasm] + 1.73611 prot_P22543 [cytoplasm] => H+ [vacuolar membrane] + ADP [vacuolar membrane] + 1-phosphatidyl-1D-myo-inositol 3-phosphate (1-16:1, 2-18:1) [vacuolar membrane]
   Genes: VPS15 and VPS34

7. phosphatidylinositol 3-kinase (1-18:0, 2-18:1), vacuolar membrane (No1)
   ATP [vacuolar membrane] + 1-phosphatidyl-1D-myo-inositol (1-18:0, 2-18:1) [vacuolar membrane] + 1.73611 prot_P22219 [cytoplasm] + 1.73611 prot_P22543 [cytoplasm] => H+ [vacuolar membrane] + ADP [vacuolar membrane] + 1-phosphatidyl-1D-myo-inositol 3-phosphate (1-18:0, 2-18:1) [vacuolar membrane]
   Genes: VPS15 and VPS34

8. phosphatidylinositol 3-kinase (1-18:1, 2-18:1), vacuolar membrane (No1)
   ATP [vacuolar membrane] + 1-phosphatidyl-1D-myo-inositol (1-18:1, 2-18:1) [vacuolar membrane] + 1.73611 prot_P22219 [cytoplasm] + 1.73611 prot_P22543 [cytoplasm] => H+ [vacuolar membrane] + ADP [vacuolar membrane] + 1-phosphatidyl-1D-myo-inositol 3-phosphate (1-18:1, 2-18:1) [vacuolar membrane]
   Genes: VPS15 and VPS34

Genes: VPS15, VPS34